AGORA 1.03 Dyadobacter fermentans DSM 18053: Aminobenzoate degradation
Organism: Dyadobacter fermentans DSM 18053
3 reactions and 7 genes.

1. 4 hydroxybenzoate carboxy lyase phenol forming
   4-hydroxybenzoate + H+ <=> CO2 + Phenol  (cytosol)
   Genes: g.1690.peg.2256

2. 4-Nitrophenyl phosphate phosphohydrolase
   4-nitrophenyl phosphate(2-) + H2O => H+ + phosphate + 4-Hydroxynitrobenzene, p-Nitrophenol  (cytosol)
   Genes: g.1690.peg.428 or g.1690.peg.509 or g.1690.peg.2921 or g.1690.peg.2534 or g.1690.peg.1209

3. Acylamide aminohydrolase
   Benzamide + H2O => benzoate + Ammonium  (cytosol)
   Genes: g.1690.peg.1691

Genes: g.1690.peg.2256, g.1690.peg.428, g.1690.peg.509, g.1690.peg.2921, g.1690.peg.2534, g.1690.peg.1209, g.1690.peg.1691